AGORA2 Streptococcus agalactiae GB00911: Vitamin B12 metabolism
Organism: Streptococcus agalactiae GB00911
10 reactions.

- ATP + Cobinamide + H+ ⇌ Adenosyl cobinamide + triphosphate(5-) in the cytosol. Cobinamide adenyltransferase (EC 2.5.1.17), no gene assigned.
- Adenosyl cobinamide + ATP → Adenosyl cobinamide phosphate + ADP + H+ in the cytosol. Adenosyl cobinamide kinase (EC 2.7.1.156), no gene assigned.
- Adenosyl cobinamide phosphate + GTP + H+ → Adenosine-GDP-cobinamide + Diphosphate in the cytosol. Adenosyl cobinamide phosphate guanyltransferase (EC 2.7.1.156), no gene assigned.
- Adenosine-GDP-cobinamide + N1-(alpha-D-ribosyl)-5,6-dimethylbenzimidazole → Adenosylcobalamin + GMP + H+ in the cytosol. Adenosylcobalamin 5-phosphate synthase (EC 3.1.3.73), no gene assigned.
- 2 S-Adenosyl-L-methionine + Coproporphyrinogen III → 2 CO2 + 2 5-Deoxyadenosine + 2 L-methionine + Protoporphyrinogen IX in the cytosol. Oxygen Independent coproporphyrinogen-III oxidase (EC 1.3.99.22), no gene assigned.
- 3 Fumarate + Protoporphyrinogen IX → Protoporphyrin + 3 Succinate in the cytosol. protoporphyrinogen oxidase (anaerobic) (EC 1.3.3.4), no gene assigned.
- N1-(5-Phospho-alpha-D-ribosyl)-5,6-dimethylbenzimidazole + H2O → phosphate + N1-(alpha-D-ribosyl)-5,6-dimethylbenzimidazole in the cytosol. alpha-ribazole 5-phosphate phosphatase (EC 3.1.3.-), no gene assigned.
- 2 S-Adenosyl-L-methionine + Uroporphyrinogen III → 2 S-Adenosyl-L-homocysteine + dihydrosirohydrochlorin + H+ in the cytosol. uroporphyrinogen methyltransferase (EC 2.1.1.107), no gene assigned.
- dihydrosirohydrochlorin + NAD+ → H+ + NADH + sirohydrochlorin in the cytosol. sirohydrochlorin dehydrogenase (NAD) (EC 1.3.1.76, 2.1.1.107), no gene assigned.
- Fe2+ + sirohydrochlorin → 3 H+ + Siroheme in the cytosol. sirohydrochlorin ferrochelatase (EC 2.1.1.107, 1.3.1.76, 4.99.1.4), no gene assigned.